35790.36 (emmamglass/PATHGENN): Phenylalanine metabolism
Organism: Rickettsia japonica
6 reactions and 8 genes.
The model file names no subsystems; reactions are grouped by the subsystem or pathway that their identifiers have in BiGG, VMH, KEGG or MetaCyc, so a group may be only a fragment of its pathway.
Gene identifiers with a prefix, such as rsv:Rsl_444, appear to be sequence matches in KEGG and can belong to other species.

- Feruloyl-CoA + H2O <=> 4-Hydroxy-3-methoxyphenyl-beta-hydroxypropionyl-CoA in the cytosol. trans-feruloyl-CoA hydro-lyase (EC 4.2.1.101), encoded by rsv:Rsl_444.
- 4-Hydroxy-3-methoxyphenyl-beta-hydroxypropionyl-CoA <=> Acetyl-CoA + Vanillin in the cytosol. 3-Hydroxy-3-(4-Hydroxy-3-Methoxyphenyl)Propionyl-Coa:Vanillin Lyase (Acetyl-Coa-Forming) (EC 4.1.2.41), encoded by rsv:Rsl_444.
- 2-Phenylacetamide + H2O + H+ <=> PACT + NH3 in the cytosol. 2-phenylacetamide amidohydrolase (EC 3.5.1.4), encoded by lagg:B0E33_10030 or vei:Veis_0353.
- Phenylpyruvate + L-Glutamate <=> L-Phenylalanine + 2-Oxoglutarate in the cytosol. Phenylalanine Transaminase (EC 2.6.1.1, 2.6.1.5, 2.6.1.57), encoded by rja:RJP_0091 or mdv:C5Q96_00430.
- (3S)-3-Hydroxyadipyl-CoA <=> 5-Carboxy-2-pentenoyl-CoA + H2O in the cytosol. 2,3-Dehydroadipyl-Coa Hydratase (EC 4.2.1.17), encoded by dex:HWD60_13890 or rfe:RF_0890 or ram:MCE_04950.
- NAD + (3S)-3-Hydroxyadipyl-CoA <=> 3-Oxoadipyl-CoA + NADH + H+ in the cytosol. 3-Hydroxyadipyl-Coa Dehydrogenase (EC 1.1.1.157, 1.1.1.35), encoded by rfe:RF_0890 or ram:MCE_04950.

Genes: rsv:Rsl_444, lagg:B0E33_10030, vei:Veis_0353, rja:RJP_0091, mdv:C5Q96_00430, dex:HWD60_13890, rfe:RF_0890, ram:MCE_04950